blankName (saracardoso/Metabolic_Models): Transport reactions (part 7 of 21)
Organism: Homo sapiens
4034 reactions and 586 genes.

993. MAR05596
   glycine [extracellular] + Na+ [extracellular] + proline [cytosol] -> glycine [cytosol] + Na+ [cytosol] + proline [extracellular]
   Genes: SLC7A6 or SLC7A5
   Evidence: PMID 14770309, 14770310

994. MAR05737
   glycine [cytosol] + Na+ [extracellular] + proline [extracellular] -> glycine [extracellular] + Na+ [cytosol] + proline [cytosol]
   Genes: SLC7A6
   Evidence: PMID 14770309, 14770310

995. MAR05598
   glycine [extracellular] + Na+ [extracellular] + valine [cytosol] -> glycine [cytosol] + Na+ [cytosol] + valine [extracellular]
   Genes: SLC7A6 or SLC7A5
   Evidence: PMID 14770309, 14770310

996. MAR05767
   glycine [cytosol] + Na+ [extracellular] + valine [extracellular] -> glycine [extracellular] + Na+ [cytosol] + valine [cytosol]
   Genes: SLC7A6
   Evidence: PMID 14770309, 14770310

997. MAR05599
   glycine [extracellular] + Na+ [extracellular] + threonine [cytosol] -> glycine [cytosol] + Na+ [cytosol] + threonine [extracellular]
   Genes: SLC7A6 or SLC7A5
   Evidence: PMID 14770309, 14770310

998. MAR05782
   glycine [cytosol] + Na+ [extracellular] + threonine [extracellular] -> glycine [extracellular] + Na+ [cytosol] + threonine [cytosol]
   Genes: SLC7A6
   Evidence: PMID 14770309, 14770310

999. MAR05600
   glycine [extracellular] + homoserine [cytosol] + Na+ [extracellular] -> glycine [cytosol] + homoserine [extracellular] + Na+ [cytosol]
   Genes: SLC7A6 or SLC7A5
   Evidence: PMID 14770309, 14770310

1000. MAR05797
   glycine [cytosol] + homoserine [extracellular] + Na+ [extracellular] -> glycine [extracellular] + homoserine [cytosol] + Na+ [cytosol]
   Genes: SLC7A6
   Evidence: PMID 14770309, 14770310

1001. MAR05601
   glycine [extracellular] + isoleucine [cytosol] + Na+ [extracellular] -> glycine [cytosol] + isoleucine [extracellular] + Na+ [cytosol]
   Genes: SLC7A6 or SLC7A5
   Evidence: PMID 14770309, 14770310

1002. MAR05812
   glycine [cytosol] + isoleucine [extracellular] + Na+ [extracellular] -> glycine [extracellular] + isoleucine [cytosol] + Na+ [cytosol]
   Genes: SLC7A6
   Evidence: PMID 14770309, 14770310

1003. MAR05827
   glycine [extracellular] + lysine [cytosol] + Na+ [extracellular] -> glycine [cytosol] + lysine [extracellular] + Na+ [cytosol]
   Genes: SLC7A6
   Evidence: PMID 14770309, 14770310

1004. MAR05907
   glycine [cytosol] + lysine [extracellular] -> glycine [extracellular] + lysine [cytosol]
   Genes: SLC7A9 and SLC7A6 and SLC3A1
   Evidence: PMID 14770309, 14770310

1005. MAR05829
   glycine [extracellular] + Na+ [extracellular] + ornithine [cytosol] -> glycine [cytosol] + Na+ [cytosol] + ornithine [extracellular]
   Genes: SLC7A6
   Evidence: PMID 14770309, 14770310

1006. MAR05939
   glycine [cytosol] + ornithine [extracellular] -> glycine [extracellular] + ornithine [cytosol]
   Genes: SLC7A9 and SLC7A6 and SLC3A1
   Evidence: PMID 14770309, 14770310

1007. MAR05830
   glycine [extracellular] + histidine [cytosol] + Na+ [extracellular] -> glycine [cytosol] + histidine [extracellular] + Na+ [cytosol]
   Genes: SLC7A6
   Evidence: PMID 14770309, 14770310

1008. MAR07644
   D-alanine [cytosol] + glycine [extracellular] <-> D-alanine [extracellular] + glycine [cytosol]
   Genes: SLC7A10 and SLC3A2

1009. MAR07643
   D-alanine [cytosol] + glutamine [extracellular] <-> D-alanine [extracellular] + glutamine [cytosol]
   Genes: SLC7A10 and SLC3A2

1010. MAR07645
   D-alanine [extracellular] + H+ [extracellular] -> D-alanine [cytosol] + H+ [cytosol]
   Genes: SLC36A1

1011. MAR07646
   D-alanine [cytosol] -> D-alanine [peroxisome]
   Genes: SLC36A1

1012. MAR09190
   D-alanine [extracellular] -> D-alanine [cytosol]
   Genes: SLC7A10 and SLC3A2

1013. MAR05724
   glutamine [cytosol] + leucine [extracellular] + Na+ [extracellular] -> glutamine [extracellular] + leucine [cytosol] + Na+ [cytosol]
   Genes: SLC7A6
   Evidence: PMID 14770309, 14770310

1014. MAR05625
   glutamine [extracellular] + leucine [cytosol] + Na+ [extracellular] -> glutamine [cytosol] + leucine [extracellular] + Na+ [cytosol]
   Genes: SLC7A6 or SLC7A5
   Evidence: PMID 14770309, 14770310

1015. MAR05739
   glutamine [cytosol] + Na+ [extracellular] + proline [extracellular] -> glutamine [extracellular] + Na+ [cytosol] + proline [cytosol]
   Genes: SLC7A6
   Evidence: PMID 14770309, 14770310

1016. MAR05626
   glutamine [extracellular] + Na+ [extracellular] + proline [cytosol] -> glutamine [cytosol] + Na+ [cytosol] + proline [extracellular]
   Genes: SLC7A6 or SLC7A5
   Evidence: PMID 14770309, 14770310

1017. MAR05769
   glutamine [cytosol] + Na+ [extracellular] + valine [extracellular] -> glutamine [extracellular] + Na+ [cytosol] + valine [cytosol]
   Genes: SLC7A6
   Evidence: PMID 14770309, 14770310

1018. MAR05628
   glutamine [extracellular] + Na+ [extracellular] + valine [cytosol] -> glutamine [cytosol] + Na+ [cytosol] + valine [extracellular]
   Genes: SLC7A6 or SLC7A5
   Evidence: PMID 14770309, 14770310

1019. MAR05784
   glutamine [cytosol] + Na+ [extracellular] + threonine [extracellular] -> glutamine [extracellular] + Na+ [cytosol] + threonine [cytosol]
   Genes: SLC7A6 or SLC1A5
   Evidence: PMID 14770309, 14770310

1020. MAR05629
   glutamine [extracellular] + Na+ [extracellular] + threonine [cytosol] -> glutamine [cytosol] + Na+ [cytosol] + threonine [extracellular]
   Genes: SLC7A6 or SLC1A5
   Evidence: PMID 14770309, 14770310

1021. MAR05799
   glutamine [cytosol] + homoserine [extracellular] + Na+ [extracellular] -> glutamine [extracellular] + homoserine [cytosol] + Na+ [cytosol]
   Genes: SLC7A6
   Evidence: PMID 14770309, 14770310

1022. MAR05630
   glutamine [extracellular] + homoserine [cytosol] + Na+ [extracellular] -> glutamine [cytosol] + homoserine [extracellular] + Na+ [cytosol]
   Genes: SLC7A6 or SLC7A5
   Evidence: PMID 14770309, 14770310

1023. MAR05814
   glutamine [cytosol] + isoleucine [extracellular] + Na+ [extracellular] -> glutamine [extracellular] + isoleucine [cytosol] + Na+ [cytosol]
   Genes: SLC7A6
   Evidence: PMID 14770309, 14770310

1024. MAR05631
   glutamine [extracellular] + isoleucine [cytosol] + Na+ [extracellular] -> glutamine [cytosol] + isoleucine [extracellular] + Na+ [cytosol]
   Genes: SLC7A6 or SLC7A5
   Evidence: PMID 14770309, 14770310

1025. MAR05909
   glutamine [cytosol] + lysine [extracellular] -> glutamine [extracellular] + lysine [cytosol]
   Genes: SLC7A9 and SLC7A6 and SLC3A1
   Evidence: PMID 14770309, 14770310

1026. MAR05837
   glutamine [extracellular] + lysine [cytosol] + Na+ [extracellular] -> glutamine [cytosol] + lysine [extracellular] + Na+ [cytosol]
   Genes: SLC7A6
   Evidence: PMID 14770309, 14770310

1027. MAR05941
   glutamine [cytosol] + ornithine [extracellular] -> glutamine [extracellular] + ornithine [cytosol]
   Genes: SLC7A9 and SLC7A6 and SLC3A1
   Evidence: PMID 14770309, 14770310

1028. MAR05839
   glutamine [extracellular] + Na+ [extracellular] + ornithine [cytosol] -> glutamine [cytosol] + Na+ [cytosol] + ornithine [extracellular]
   Genes: SLC7A6
   Evidence: PMID 14770309, 14770310

1029. MAR05957
   glutamine [cytosol] + histidine [extracellular] -> glutamine [extracellular] + histidine [cytosol]
   Genes: SLC7A9 and SLC7A6 and SLC3A1
   Evidence: PMID 14770309, 14770310

1030. MAR05840
   glutamine [extracellular] + histidine [cytosol] + Na+ [extracellular] -> glutamine [cytosol] + histidine [extracellular] + Na+ [cytosol]
   Genes: SLC7A6
   Evidence: PMID 14770309, 14770310

1031. MAR08733
   D-serine [cytosol] + glutamine [extracellular] <-> D-serine [extracellular] + glutamine [cytosol]
   Genes: SLC7A10 and SLC3A2

1032. MAR08734
   D-serine [cytosol] + glycine [extracellular] <-> D-serine [extracellular] + glycine [cytosol]
   Genes: SLC7A10 and SLC3A2

1033. MAR09191
   D-serine [extracellular] -> D-serine [cytosol]
   Genes: SLC7A10 and SLC3A2

1034. MAR07737
   ATP [cytosol] + 3 glycine [cytosol] + H2O [cytosol] -> ADP [cytosol] + 3 glycine [extracellular] + H+ [cytosol] + Pi [cytosol]
   Genes: SLC32A1 Closed in the default model.

1035. MAR06371
   glycine [extracellular] + H+ [extracellular] -> glycine [cytosol] + H+ [cytosol]
   Genes: SLC36A1 or SLC36A4 or SLC36A3 or SLC36A2
   Evidence: PMID 12748860

1036. MAR05124
   glycine [cytosol] <-> glycine [mitochondria]
   Genes: SLC25A38
   Evidence: PMID 27476175

1037. MAR03848
   glycine [cytosol] <-> glycine [peroxisome]

1038. Transport of Glycine   via Proton Symport, Reversible, Lysosomal (MAR01386), EC 2.7.1.31
   glycine [lysosome] + H+ [lysosome] <-> glycine [cytosol] + H+ [cytosol]
   Genes: SLC36A1
   Evidence: PMID 11390972, 11959859

1039. Secretion of Glycine  via Secretory Vesicle (ATP Driven) (MAR01396)
   ATP [cytosol] + glycine [cytosol] + H2O [cytosol] -> ADP [cytosol] + glycine [extracellular] + H+ [cytosol] + Pi [cytosol]
   Genes: SLC32A1
   Evidence: PMID 12750892, 15383652 Closed in the default model.

1040. MAR09606
   glycine [extracellular] + H+ [cytosol] + Na+ [extracellular] -> glycine [cytosol] + H+ [extracellular] + Na+ [cytosol]
   Genes: SLC38A5

1041. Hydrolysis of Glycylsarcosine for Uptake (MAR06915)
   H2O + Glycylsarcosine <-> glycine + sarcosine  (cytosol)
   Genes: TPP1
   Evidence: PMID 6746633, 4778946, 7171621, 3293467

1042. Hydrolysis of Glycylproline (MAR07193)
   H2O + L-Prolinylglycine <-> glycine + proline  (cytosol)
   Genes: PEPD
   Evidence: PMID 15552267

1043. Hydrolysis of Glycylleucine (MAR11411)
   H2O + Glycylleucine <-> glycine + leucine  (cytosol)
   Genes: DPEP1 or CNDP2
   Evidence: PMID 4074331, 964683

1044. Hydrolysis of Prolylglycine (MAR11414)
   H2O + Glycylproline <-> glycine + proline  (cytosol)
   Genes: PEPD
   Evidence: PMID 14580160, 2317925, 18340504

1045. MAR05087
   proline [cytosol] -> proline [extracellular]
   Genes: SLC7A2 or SLC7A8 or SLC7A5 or SLC36A1 or SLC7A1 or SLC43A1 or SLC7A7 or SLC7A3 or SLC43A2
   Evidence: PMID 12930836, 16288981, 911815, 10049700, 10574970, 11389679, 11557028, 11564694, 12824232, 14574404 Closed in the default model.

1046. MAR05322
   Na+ [extracellular] + proline [extracellular] -> Na+ [cytosol] + proline [cytosol]
   Genes: SLC6A7 or SLC6A15 or SLC38A1 or SLC38A2 or SLC38A4 or SLC6A20
   Evidence: PMID 12845534, 10823827, 11452978, 15632147 Closed in the default model.

1047. MAR05506
   proline [cytosol] + serine [extracellular] <-> proline [extracellular] + serine [cytosol]
   Genes: SLC7A5
   Evidence: PMID 14770309, 14770310

1048. MAR05517
   methionine [cytosol] + proline [extracellular] <-> methionine [extracellular] + proline [cytosol]
   Genes: SLC7A5
   Evidence: PMID 14770309, 14770310

1049. MAR05500
   methionine [cytosol] + serine [extracellular] <-> methionine [extracellular] + serine [cytosol]
   Genes: SLC7A5
   Evidence: PMID 14770309, 14770310

1050. MAR05512
   methionine [cytosol] + tryptophan [extracellular] <-> methionine [extracellular] + tryptophan [cytosol]
   Genes: SLC7A5
   Evidence: PMID 14770309, 14770310

1051. MAR05513
   methionine [cytosol] + phenylalanine [extracellular] <-> methionine [extracellular] + phenylalanine [cytosol]
   Genes: SLC7A5
   Evidence: PMID 14770309, 14770310

1052. MAR05514
   methionine [cytosol] + tyrosine [extracellular] <-> methionine [extracellular] + tyrosine [cytosol]
   Genes: SLC7A5
   Evidence: PMID 14770309, 14770310

1053. MAR05516
   leucine [cytosol] + methionine [extracellular] <-> leucine [extracellular] + methionine [cytosol]
   Genes: SLC7A5 and SLC3A2
   Evidence: PMID 14770309, 14770310

1054. MAR05315
   leucine [extracellular] + Na+ [extracellular] -> leucine [cytosol] + Na+ [cytosol]
   Genes: SLC7A2 or SLC6A15 or SLC38A1 or SLC38A2 or SLC38A4 or SLC7A1 or SLC7A3 or SLC3A2 or SLC6A19 or SLC6A14
   Evidence: PMID 12930836, 17322374 Closed in the default model.

1055. MAR05085
   leucine [cytosol] -> leucine [extracellular]
   Genes: (SLC7A8 and SLC3A2) or SLC7A2 or SLC7A5 or SLC36A1 or SLC7A1 or SLC43A1 or SLC7A7 or SLC7A3 or SLC43A2
   Evidence: PMID 12930836, 16288981, 911815, 10049700, 10574970, 11389679, 11557028, 11564694, 12824232, 14574404 Closed in the default model.

1056. MAR05505
   leucine [cytosol] + serine [extracellular] <-> leucine [extracellular] + serine [cytosol]
   Genes: SLC7A5
   Evidence: PMID 14770309, 14770310

1057. MAR05526
   leucine [cytosol] + tryptophan [extracellular] <-> leucine [extracellular] + tryptophan [cytosol]
   Genes: SLC7A5
   Evidence: PMID 14770309, 14770310

1058. MAR05535
   leucine [cytosol] + phenylalanine [extracellular] <-> leucine [extracellular] + phenylalanine [cytosol]
   Genes: SLC7A5 or ABCA1
   Evidence: PMID 14770309, 14770310

1059. MAR05543
   leucine [cytosol] + tyrosine [extracellular] <-> leucine [extracellular] + tyrosine [cytosol]
   Genes: SLC7A5
   Evidence: PMID 14770309, 14770310

1060. MAR05557
   leucine [cytosol] + proline [extracellular] <-> leucine [extracellular] + proline [cytosol]
   Genes: SLC7A5
   Evidence: PMID 14770309, 14770310

1061. MAR05559
   leucine [cytosol] + valine [extracellular] <-> leucine [extracellular] + valine [cytosol]
   Genes: SLC7A5
   Evidence: PMID 14770309, 14770310

1062. MAR05560
   leucine [cytosol] + threonine [extracellular] <-> leucine [extracellular] + threonine [cytosol]
   Genes: SLC7A5
   Evidence: PMID 14770309, 14770310

1063. MAR05561
   homoserine [cytosol] + leucine [extracellular] <-> homoserine [extracellular] + leucine [cytosol]
   Genes: SLC7A5
   Evidence: PMID 14770309, 14770310

1064. MAR05441
   homoserine [cytosol] <-> homoserine [extracellular]
   Genes: SLC43A1
   Evidence: PMID 12930836, 16288981, 911815, 10049700, 10574970, 11389679, 11557028, 11564694, 12824232, 14574404

1065. MAR05510
   homoserine [cytosol] + serine [extracellular] <-> homoserine [extracellular] + serine [cytosol]
   Genes: SLC7A5
   Evidence: PMID 14770309, 14770310

1066. MAR05521
   homoserine [cytosol] + methionine [extracellular] <-> homoserine [extracellular] + methionine [cytosol]
   Genes: SLC7A5
   Evidence: PMID 14770309, 14770310

1067. MAR05531
   homoserine [cytosol] + tryptophan [extracellular] <-> homoserine [extracellular] + tryptophan [cytosol]
   Genes: SLC7A5 or ABCA1
   Evidence: PMID 14770309, 14770310

1068. MAR05540
   homoserine [cytosol] + phenylalanine [extracellular] <-> homoserine [extracellular] + phenylalanine [cytosol]
   Genes: SLC7A5 or ABCA1
   Evidence: PMID 14770309, 14770310

1069. MAR05548
   homoserine [cytosol] + tyrosine [extracellular] <-> homoserine [extracellular] + tyrosine [cytosol]
   Genes: SLC7A5
   Evidence: PMID 14770309, 14770310

1070. MAR05566
   homoserine [cytosol] + proline [extracellular] <-> homoserine [extracellular] + proline [cytosol]
   Genes: SLC7A5
   Evidence: PMID 14770309, 14770310

1071. MAR05573
   homoserine [cytosol] + valine [extracellular] <-> homoserine [extracellular] + valine [cytosol]
   Genes: SLC7A5
   Evidence: PMID 14770309, 14770310

1072. MAR05575
   homoserine [cytosol] + threonine [extracellular] <-> homoserine [extracellular] + threonine [cytosol]
   Genes: SLC7A5
   Evidence: PMID 14770309, 14770310

1073. MAR05577
   homoserine [cytosol] + isoleucine [extracellular] <-> homoserine [extracellular] + isoleucine [cytosol]
   Genes: SLC7A5
   Evidence: PMID 14770309, 14770310

1074. MAR05800
   homoserine [extracellular] + Na+ [extracellular] + serine [cytosol] -> homoserine [cytosol] + Na+ [cytosol] + serine [extracellular]
   Genes: SLC7A6
   Evidence: PMID 14770309, 14770310

1075. MAR05645
   homoserine [cytosol] + Na+ [extracellular] + serine [extracellular] -> homoserine [extracellular] + Na+ [cytosol] + serine [cytosol]
   Genes: SLC7A6 or SLC7A5
   Evidence: PMID 14770309, 14770310

1076. MAR05801
   homoserine [extracellular] + methionine [cytosol] + Na+ [extracellular] -> homoserine [cytosol] + methionine [extracellular] + Na+ [cytosol]
   Genes: SLC7A6
   Evidence: PMID 14770309, 14770310

1077. MAR05660
   homoserine [cytosol] + methionine [extracellular] + Na+ [extracellular] -> homoserine [extracellular] + methionine [cytosol] + Na+ [cytosol]
   Genes: SLC7A6 or SLC7A5
   Evidence: PMID 14770309, 14770310

1078. MAR05802
   homoserine [extracellular] + Na+ [extracellular] + tryptophan [cytosol] -> homoserine [cytosol] + Na+ [cytosol] + tryptophan [extracellular]
   Genes: SLC7A6
   Evidence: PMID 14770309, 14770310

1079. MAR05675
   homoserine [cytosol] + Na+ [extracellular] + tryptophan [extracellular] -> homoserine [extracellular] + Na+ [cytosol] + tryptophan [cytosol]
   Genes: SLC7A6 or SLC7A5
   Evidence: PMID 14770309, 14770310

1080. MAR05803
   homoserine [extracellular] + Na+ [extracellular] + phenylalanine [cytosol] -> homoserine [cytosol] + Na+ [cytosol] + phenylalanine [extracellular]
   Genes: SLC7A6
   Evidence: PMID 14770309, 14770310

1081. MAR05690
   homoserine [cytosol] + Na+ [extracellular] + phenylalanine [extracellular] -> homoserine [extracellular] + Na+ [cytosol] + phenylalanine [cytosol]
   Genes: SLC7A6
   Evidence: PMID 14770309, 14770310

1082. MAR05804
   homoserine [extracellular] + Na+ [extracellular] + tyrosine [cytosol] -> homoserine [cytosol] + Na+ [cytosol] + tyrosine [extracellular]
   Genes: SLC7A6
   Evidence: PMID 14770309, 14770310

1083. MAR05705
   homoserine [cytosol] + Na+ [extracellular] + tyrosine [extracellular] -> homoserine [extracellular] + Na+ [cytosol] + tyrosine [cytosol]
   Genes: SLC7A6
   Evidence: PMID 14770309, 14770310

1084. MAR05806
   homoserine [extracellular] + leucine [cytosol] + Na+ [extracellular] -> homoserine [cytosol] + leucine [extracellular] + Na+ [cytosol]
   Genes: SLC7A6
   Evidence: PMID 14770309, 14770310

1085. MAR05735
   homoserine [cytosol] + leucine [extracellular] + Na+ [extracellular] -> homoserine [extracellular] + leucine [cytosol] + Na+ [cytosol]
   Genes: SLC7A6
   Evidence: PMID 14770309, 14770310

1086. MAR05807
   homoserine [extracellular] + Na+ [extracellular] + proline [cytosol] -> homoserine [cytosol] + Na+ [cytosol] + proline [extracellular]
   Genes: SLC7A6
   Evidence: PMID 14770309, 14770310

1087. MAR05750
   homoserine [cytosol] + Na+ [extracellular] + proline [extracellular] -> homoserine [extracellular] + Na+ [cytosol] + proline [cytosol]
   Genes: SLC7A6
   Evidence: PMID 14770309, 14770310

1088. MAR05809
   homoserine [extracellular] + Na+ [extracellular] + valine [cytosol] -> homoserine [cytosol] + Na+ [cytosol] + valine [extracellular]
   Genes: SLC7A6
   Evidence: PMID 14770309, 14770310

1089. MAR05780
   homoserine [cytosol] + Na+ [extracellular] + valine [extracellular] -> homoserine [extracellular] + Na+ [cytosol] + valine [cytosol]
   Genes: SLC7A6
   Evidence: PMID 14770309, 14770310

1090. MAR05810
   homoserine [extracellular] + Na+ [extracellular] + threonine [cytosol] -> homoserine [cytosol] + Na+ [cytosol] + threonine [extracellular]
   Genes: SLC7A6
   Evidence: PMID 14770309, 14770310

1091. MAR05795
   homoserine [cytosol] + Na+ [extracellular] + threonine [extracellular] -> homoserine [extracellular] + Na+ [cytosol] + threonine [cytosol]
   Genes: SLC7A6
   Evidence: PMID 14770309, 14770310

1092. MAR05811
   homoserine [extracellular] + isoleucine [cytosol] + Na+ [extracellular] -> homoserine [cytosol] + isoleucine [extracellular] + Na+ [cytosol]
   Genes: SLC7A6
   Evidence: PMID 14770309, 14770310

1093. MAR05826
   homoserine [cytosol] + isoleucine [extracellular] + Na+ [extracellular] -> homoserine [extracellular] + isoleucine [cytosol] + Na+ [cytosol]
   Genes: SLC7A6
   Evidence: PMID 14770309, 14770310

1094. MAR05897
   homoserine [extracellular] + lysine [cytosol] + Na+ [extracellular] -> homoserine [cytosol] + lysine [extracellular] + Na+ [cytosol]
   Genes: SLC7A6
   Evidence: PMID 14770309, 14770310

1095. MAR05921
   homoserine [cytosol] + lysine [extracellular] -> homoserine [extracellular] + lysine [cytosol]
   Genes: SLC7A9 and SLC7A6 and SLC3A1
   Evidence: PMID 14770309, 14770310

1096. MAR05899
   homoserine [extracellular] + Na+ [extracellular] + ornithine [cytosol] -> homoserine [cytosol] + Na+ [cytosol] + ornithine [extracellular]
   Genes: SLC7A6
   Evidence: PMID 14770309, 14770310

1097. MAR05953
   homoserine [cytosol] + ornithine [extracellular] -> homoserine [extracellular] + ornithine [cytosol]
   Genes: SLC7A9 and SLC7A6 and SLC3A1
   Evidence: PMID 14770309, 14770310

1098. MAR05900
   histidine [cytosol] + homoserine [extracellular] + Na+ [extracellular] -> histidine [extracellular] + homoserine [cytosol] + Na+ [cytosol]
   Genes: SLC7A6
   Evidence: PMID 14770309, 14770310

1099. MAR05958
   histidine [extracellular] + serine [cytosol] -> histidine [cytosol] + serine [extracellular]
   Genes: SLC7A9 and SLC7A6 and SLC3A1
   Evidence: PMID 14770309, 14770310

1100. MAR05845
   histidine [cytosol] + Na+ [extracellular] + serine [extracellular] -> histidine [extracellular] + Na+ [cytosol] + serine [cytosol]
   Genes: SLC7A6
   Evidence: PMID 14770309, 14770310

1101. MAR05959
   histidine [extracellular] + methionine [cytosol] -> histidine [cytosol] + methionine [extracellular]
   Genes: SLC7A9 and SLC7A6 and SLC3A1
   Evidence: PMID 14770309, 14770310

1102. MAR05850
   histidine [cytosol] + methionine [extracellular] + Na+ [extracellular] -> histidine [extracellular] + methionine [cytosol] + Na+ [cytosol]
   Genes: SLC7A6
   Evidence: PMID 14770309, 14770310

1103. MAR05960
   histidine [extracellular] + tryptophan [cytosol] -> histidine [cytosol] + tryptophan [extracellular]
   Genes: SLC7A9 and SLC7A6 and SLC3A1
   Evidence: PMID 14770309, 14770310

1104. MAR05855
   histidine [cytosol] + Na+ [extracellular] + tryptophan [extracellular] -> histidine [extracellular] + Na+ [cytosol] + tryptophan [cytosol]
   Genes: SLC7A6
   Evidence: PMID 14770309, 14770310

1105. MAR05961
   histidine [extracellular] + phenylalanine [cytosol] -> histidine [cytosol] + phenylalanine [extracellular]
   Genes: SLC7A9 and SLC7A6 and SLC3A1
   Evidence: PMID 14770309, 14770310

1106. MAR05860
   histidine [cytosol] + Na+ [extracellular] + phenylalanine [extracellular] -> histidine [extracellular] + Na+ [cytosol] + phenylalanine [cytosol]
   Genes: SLC7A6
   Evidence: PMID 14770309, 14770310

1107. MAR05962
   histidine [extracellular] + tyrosine [cytosol] -> histidine [cytosol] + tyrosine [extracellular]
   Genes: SLC7A9 and SLC7A6 and SLC3A1
   Evidence: PMID 14770309, 14770310

1108. MAR05865
   histidine [cytosol] + Na+ [extracellular] + tyrosine [extracellular] -> histidine [extracellular] + Na+ [cytosol] + tyrosine [cytosol]
   Genes: SLC7A6
   Evidence: PMID 14770309, 14770310

1109. MAR05964
   histidine [extracellular] + leucine [cytosol] -> histidine [cytosol] + leucine [extracellular]
   Genes: SLC7A9 and SLC7A6 and SLC3A1
   Evidence: PMID 14770309, 14770310

1110. MAR05875
   histidine [cytosol] + leucine [extracellular] + Na+ [extracellular] -> histidine [extracellular] + leucine [cytosol] + Na+ [cytosol]
   Genes: SLC7A6
   Evidence: PMID 14770309, 14770310

1111. MAR05965
   histidine [extracellular] + proline [cytosol] -> histidine [cytosol] + proline [extracellular]
   Genes: SLC7A9 and SLC7A6 and SLC3A1
   Evidence: PMID 14770309, 14770310

1112. MAR05880
   histidine [cytosol] + Na+ [extracellular] + proline [extracellular] -> histidine [extracellular] + Na+ [cytosol] + proline [cytosol]
   Genes: SLC7A6
   Evidence: PMID 14770309, 14770310

1113. MAR05967
   histidine [extracellular] + valine [cytosol] -> histidine [cytosol] + valine [extracellular]
   Genes: SLC7A9 and SLC7A6 and SLC3A1
   Evidence: PMID 14770309, 14770310

1114. MAR05890
   histidine [cytosol] + Na+ [extracellular] + valine [extracellular] -> histidine [extracellular] + Na+ [cytosol] + valine [cytosol]
   Genes: SLC7A6
   Evidence: PMID 14770309, 14770310

1115. MAR05968
   histidine [extracellular] + threonine [cytosol] -> histidine [cytosol] + threonine [extracellular]
   Genes: SLC7A9 and SLC7A6 and SLC3A1
   Evidence: PMID 14770309, 14770310

1116. MAR05895
   histidine [cytosol] + Na+ [extracellular] + threonine [extracellular] -> histidine [extracellular] + Na+ [cytosol] + threonine [cytosol]
   Genes: SLC7A6
   Evidence: PMID 14770309, 14770310

1117. MAR05969
   histidine [extracellular] + homoserine [cytosol] -> histidine [cytosol] + homoserine [extracellular]
   Genes: SLC7A9 and SLC7A6 and SLC3A1
   Evidence: PMID 14770309, 14770310

1118. MAR05905
   histidine [cytosol] + isoleucine [extracellular] + Na+ [extracellular] -> histidine [extracellular] + isoleucine [cytosol] + Na+ [cytosol]
   Genes: SLC7A6
   Evidence: PMID 14770309, 14770310

1119. MAR05970
   histidine [extracellular] + isoleucine [cytosol] -> histidine [cytosol] + isoleucine [extracellular]
   Genes: SLC7A9 and SLC7A6 and SLC3A1
   Evidence: PMID 14770309, 14770310

1120. MAR06303
   H+ [cytosol] + histidine [cytosol] + lysine [mitochondria] -> H+ [mitochondria] + histidine [mitochondria] + lysine [cytosol]
   Genes: SLC25A2
   Evidence: PMID 14598172 Closed in the default model.

1121. MAR06304
   histidine [mitochondria] + lysine [cytosol] + H+ [inner mitochondria] -> H+ [mitochondria] + histidine [cytosol] + lysine [mitochondria]
   Genes: SLC25A2
   Evidence: PMID 14598172 Closed in the default model.

1122. MAR06313
   H+ [cytosol] + histidine [cytosol] + ornithine [mitochondria] -> H+ [mitochondria] + histidine [mitochondria] + ornithine [cytosol]
   Genes: SLC25A15 or SLC25A2
   Evidence: PMID 14598172 Closed in the default model.

1123. MAR06314
   histidine [mitochondria] + ornithine [cytosol] + H+ [inner mitochondria] -> H+ [mitochondria] + histidine [cytosol] + ornithine [mitochondria]
   Genes: SLC25A15 or SLC25A2
   Evidence: PMID 14598172 Closed in the default model.

1124. MAR06316
   citrulline [mitochondria] + histidine [cytosol] + H+ [inner mitochondria] -> citrulline [cytosol] + H+ [mitochondria] + histidine [mitochondria]
   Genes: SLC25A2
   Evidence: PMID 14598172 Closed in the default model.

1125. MAR06305
   citrulline [cytosol] + H+ [cytosol] + lysine [mitochondria] -> citrulline [mitochondria] + H+ [mitochondria] + lysine [cytosol]
   Genes: SLC25A2
   Evidence: PMID 14598172 Closed in the default model.

1126. MAR06306
   citrulline [mitochondria] + lysine [cytosol] + H+ [inner mitochondria] -> citrulline [cytosol] + H+ [mitochondria] + lysine [mitochondria]
   Genes: SLC25A2
   Evidence: PMID 14598172 Closed in the default model.

1127. MAR06315
   citrulline [cytosol] + histidine [mitochondria] + H+ [inner mitochondria] -> citrulline [mitochondria] + H+ [mitochondria] + histidine [cytosol]
   Genes: SLC25A2
   Evidence: PMID 14598172 Closed in the default model.

1128. MAR06317
   citrulline [mitochondria] + ornithine [cytosol] + H+ [inner mitochondria] -> citrulline [cytosol] + H+ [mitochondria] + ornithine [mitochondria]
   Genes: SLC25A15 or SLC25A2
   Evidence: PMID 14598172 Closed in the default model.

1129. MAR06318
   citrulline [cytosol] + H+ [cytosol] + ornithine [mitochondria] -> citrulline [mitochondria] + H+ [mitochondria] + ornithine [cytosol]
   Genes: SLC25A15 or SLC25A2
   Evidence: PMID 14598172 Closed in the default model.

1130. MAR06327
   citrulline [mitochondria] + H+ [inner mitochondria] -> citrulline [cytosol] + H+ [mitochondria]
   Genes: SLC25A15 or SLC25A2
   Evidence: PMID 14598172, 8132483 Closed in the default model.

1131. Amino Acid-Polyamine-Organocation (Apc) Tcdb:2.A.3.8.15 (MAR02226)
   citrulline [cytosol] + ornithine [extracellular] -> citrulline [extracellular] + ornithine [cytosol]
   Genes: SLC7A9
   Evidence: PMID 14770309, 14770310 Closed in the default model.

1132. MAR05579
   lysine [cytosol] + ornithine [extracellular] <-> lysine [extracellular] + ornithine [cytosol]
   Genes: SLC7A6 or SLC7A5
   Evidence: PMID 14770309, 14770310

1133. MAR05071
   lysine [extracellular] -> lysine [cytosol]
   Genes: SLC7A2 or SLC38A4 or SLC7A1 or SLC7A3
   Evidence: PMID 17466261, 7718542, 10049700, 10072483, 10391915, 10574970, 11004451, 11311135, 11389679, 11557028, 11564694, 11742812, 11827462, 12117417, 12824232, 14574404, 14770310, 7690540, 9751058, 9759917, 12883891, 16288981, 1904693, 4424190, 6432599, 9868191, 15465786, 16082501 Closed in the default model.

1134. MAR05842
   lysine [cytosol] + Na+ [extracellular] + serine [extracellular] -> lysine [extracellular] + Na+ [cytosol] + serine [cytosol]
   Genes: SLC7A6 or SLC3A1 or SLC7A7
   Evidence: PMID 14770309, 14770310 Closed in the default model.

1135. MAR05910
   lysine [extracellular] + serine [cytosol] -> lysine [cytosol] + serine [extracellular]
   Genes: SLC7A9 and SLC7A6 and SLC3A1
   Evidence: PMID 14770309, 14770310

1136. MAR05847
   lysine [cytosol] + methionine [extracellular] + Na+ [extracellular] -> lysine [extracellular] + methionine [cytosol] + Na+ [cytosol]
   Genes: SLC7A6
   Evidence: PMID 14770309, 14770310

1137. MAR05911
   lysine [extracellular] + methionine [cytosol] -> lysine [cytosol] + methionine [extracellular]
   Genes: SLC7A9 and SLC7A6 and SLC3A1
   Evidence: PMID 14770309, 14770310

1138. MAR05852
   lysine [cytosol] + Na+ [extracellular] + tryptophan [extracellular] -> lysine [extracellular] + Na+ [cytosol] + tryptophan [cytosol]
   Genes: SLC7A6
   Evidence: PMID 14770309, 14770310

1139. MAR05912
   lysine [extracellular] + tryptophan [cytosol] -> lysine [cytosol] + tryptophan [extracellular]
   Genes: SLC7A9 and SLC7A6 and SLC3A1
   Evidence: PMID 14770309, 14770310

1140. MAR05857
   lysine [cytosol] + Na+ [extracellular] + phenylalanine [extracellular] -> lysine [extracellular] + Na+ [cytosol] + phenylalanine [cytosol]
   Genes: SLC7A6
   Evidence: PMID 14770309, 14770310

1141. MAR05913
   lysine [extracellular] + phenylalanine [cytosol] -> lysine [cytosol] + phenylalanine [extracellular]
   Genes: SLC7A9 and SLC7A6 and SLC3A1
   Evidence: PMID 14770309, 14770310

1142. MAR05862
   lysine [cytosol] + Na+ [extracellular] + tyrosine [extracellular] -> lysine [extracellular] + Na+ [cytosol] + tyrosine [cytosol]
   Genes: SLC7A6
   Evidence: PMID 14770309, 14770310

1143. MAR05914
   lysine [extracellular] + tyrosine [cytosol] -> lysine [cytosol] + tyrosine [extracellular]
   Genes: SLC7A9 and SLC7A6 and SLC3A1
   Evidence: PMID 14770309, 14770310

1144. MAR05872
   leucine [extracellular] + lysine [cytosol] + Na+ [extracellular] -> leucine [cytosol] + lysine [extracellular] + Na+ [cytosol]
   Genes: SLC7A6
   Evidence: PMID 14770309, 14770310

1145. MAR05562
   isoleucine [cytosol] + leucine [extracellular] <-> isoleucine [extracellular] + leucine [cytosol]
   Genes: SLC7A5
   Evidence: PMID 14770309, 14770310

1146. MAR05511
   isoleucine [cytosol] + serine [extracellular] <-> isoleucine [extracellular] + serine [cytosol]
   Genes: SLC7A5
   Evidence: PMID 14770309, 14770310

1147. MAR05522
   isoleucine [cytosol] + methionine [extracellular] <-> isoleucine [extracellular] + methionine [cytosol]
   Genes: SLC7A5
   Evidence: PMID 14770309, 14770310

1148. MAR05532
   isoleucine [cytosol] + tryptophan [extracellular] <-> isoleucine [extracellular] + tryptophan [cytosol]
   Genes: SLC7A5 or ABCA1
   Evidence: PMID 14770309, 14770310

1149. MAR05541
   isoleucine [cytosol] + phenylalanine [extracellular] <-> isoleucine [extracellular] + phenylalanine [cytosol]
   Genes: SLC7A5 or ABCA1
   Evidence: PMID 14770309, 14770310

1150. MAR05549
   isoleucine [cytosol] + tyrosine [extracellular] <-> isoleucine [extracellular] + tyrosine [cytosol]
   Genes: SLC7A5
   Evidence: PMID 14770309, 14770310

1151. MAR05567
   isoleucine [cytosol] + proline [extracellular] <-> isoleucine [extracellular] + proline [cytosol]
   Genes: SLC7A5
   Evidence: PMID 14770309, 14770310

1152. MAR05574
   isoleucine [cytosol] + valine [extracellular] <-> isoleucine [extracellular] + valine [cytosol]
   Genes: SLC7A5
   Evidence: PMID 14770309, 14770310

1153. MAR05576
   isoleucine [cytosol] + threonine [extracellular] <-> isoleucine [extracellular] + threonine [cytosol]
   Genes: SLC7A5
   Evidence: PMID 14770309, 14770310

1154. MAR05815
   isoleucine [extracellular] + Na+ [extracellular] + serine [cytosol] -> isoleucine [cytosol] + Na+ [cytosol] + serine [extracellular]
   Genes: SLC7A6
   Evidence: PMID 14770309, 14770310

1155. MAR05646
   isoleucine [cytosol] + Na+ [extracellular] + serine [extracellular] -> isoleucine [extracellular] + Na+ [cytosol] + serine [cytosol]
   Genes: SLC7A6 or SLC7A5
   Evidence: PMID 14770309, 14770310

1156. MAR05816
   isoleucine [extracellular] + methionine [cytosol] + Na+ [extracellular] -> isoleucine [cytosol] + methionine [extracellular] + Na+ [cytosol]
   Genes: SLC7A6
   Evidence: PMID 14770309, 14770310

1157. MAR05661
   isoleucine [cytosol] + methionine [extracellular] + Na+ [extracellular] -> isoleucine [extracellular] + methionine [cytosol] + Na+ [cytosol]
   Genes: SLC7A6 or SLC7A5
   Evidence: PMID 14770309, 14770310

1158. MAR05817
   isoleucine [extracellular] + Na+ [extracellular] + tryptophan [cytosol] -> isoleucine [cytosol] + Na+ [cytosol] + tryptophan [extracellular]
   Genes: SLC7A6
   Evidence: PMID 14770309, 14770310

1159. MAR05676
   isoleucine [cytosol] + Na+ [extracellular] + tryptophan [extracellular] -> isoleucine [extracellular] + Na+ [cytosol] + tryptophan [cytosol]
   Genes: SLC7A6 or SLC7A5
   Evidence: PMID 14770309, 14770310

1160. MAR05818
   isoleucine [extracellular] + Na+ [extracellular] + phenylalanine [cytosol] -> isoleucine [cytosol] + Na+ [cytosol] + phenylalanine [extracellular]
   Genes: SLC7A6
   Evidence: PMID 14770309, 14770310

1161. MAR05691
   isoleucine [cytosol] + Na+ [extracellular] + phenylalanine [extracellular] -> isoleucine [extracellular] + Na+ [cytosol] + phenylalanine [cytosol]
   Genes: SLC7A6
   Evidence: PMID 14770309, 14770310

1162. MAR05819
   isoleucine [extracellular] + Na+ [extracellular] + tyrosine [cytosol] -> isoleucine [cytosol] + Na+ [cytosol] + tyrosine [extracellular]
   Genes: SLC7A6
   Evidence: PMID 14770309, 14770310

1163. MAR05706
   isoleucine [cytosol] + Na+ [extracellular] + tyrosine [extracellular] -> isoleucine [extracellular] + Na+ [cytosol] + tyrosine [cytosol]
   Genes: SLC7A6
   Evidence: PMID 14770309, 14770310

1164. MAR05821
   isoleucine [extracellular] + leucine [cytosol] + Na+ [extracellular] -> isoleucine [cytosol] + leucine [extracellular] + Na+ [cytosol]
   Genes: SLC7A6
   Evidence: PMID 14770309, 14770310

1165. MAR05736
   isoleucine [cytosol] + leucine [extracellular] + Na+ [extracellular] -> isoleucine [extracellular] + leucine [cytosol] + Na+ [cytosol]
   Genes: SLC7A6
   Evidence: PMID 14770309, 14770310

1166. MAR05822
   isoleucine [extracellular] + Na+ [extracellular] + proline [cytosol] -> isoleucine [cytosol] + Na+ [cytosol] + proline [extracellular]
   Genes: SLC7A6
   Evidence: PMID 14770309, 14770310

1167. MAR05751
   isoleucine [cytosol] + Na+ [extracellular] + proline [extracellular] -> isoleucine [extracellular] + Na+ [cytosol] + proline [cytosol]
   Genes: SLC7A6
   Evidence: PMID 14770309, 14770310

1168. MAR05824
   isoleucine [extracellular] + Na+ [extracellular] + valine [cytosol] -> isoleucine [cytosol] + Na+ [cytosol] + valine [extracellular]
   Genes: SLC7A6
   Evidence: PMID 14770309, 14770310

1169. MAR05781
   isoleucine [cytosol] + Na+ [extracellular] + valine [extracellular] -> isoleucine [extracellular] + Na+ [cytosol] + valine [cytosol]
   Genes: SLC7A6
   Evidence: PMID 14770309, 14770310

1170. MAR05825
   isoleucine [extracellular] + Na+ [extracellular] + threonine [cytosol] -> isoleucine [cytosol] + Na+ [cytosol] + threonine [extracellular]
   Genes: SLC7A6
   Evidence: PMID 14770309, 14770310

1171. MAR05796
   isoleucine [cytosol] + Na+ [extracellular] + threonine [extracellular] -> isoleucine [extracellular] + Na+ [cytosol] + threonine [cytosol]
   Genes: SLC7A6
   Evidence: PMID 14770309, 14770310

1172. MAR05902
   isoleucine [extracellular] + lysine [cytosol] + Na+ [extracellular] -> isoleucine [cytosol] + lysine [extracellular] + Na+ [cytosol]
   Genes: SLC7A6
   Evidence: PMID 14770309, 14770310

1173. MAR05922
   isoleucine [cytosol] + lysine [extracellular] -> isoleucine [extracellular] + lysine [cytosol]
   Genes: SLC7A9 and SLC7A6 and SLC3A1
   Evidence: PMID 14770309, 14770310

1174. MAR05904
   isoleucine [extracellular] + Na+ [extracellular] + ornithine [cytosol] -> isoleucine [cytosol] + Na+ [cytosol] + ornithine [extracellular]
   Genes: SLC7A6
   Evidence: PMID 14770309, 14770310

1175. MAR05954
   isoleucine [cytosol] + ornithine [extracellular] -> isoleucine [extracellular] + ornithine [cytosol]
   Genes: SLC7A9 and SLC7A6 and SLC3A1
   Evidence: PMID 14770309, 14770310

1176. MAR09594
   chloride [extracellular] + isoleucine [extracellular] + 2 Na+ [extracellular] -> chloride [cytosol] + isoleucine [cytosol] + 2 Na+ [cytosol]
   Genes: SLC6A9 or SLC6A14 Closed in the default model.

1177. MAR05107
   isoleucine [cytosol] + H+ [inner mitochondria] -> H+ [mitochondria] + isoleucine [mitochondria] Closed in the default model.